One subsystem of Lactobacillus harbinensis DSM 16991 (Tjmoutinho/Lactobacillus), a genome-scale metabolic model of Schleiferilactobacillus harbinensis DSM 16991: 7 reactions and 2 genes.
The model file names no subsystems; reactions are grouped by the subsystem or pathway that their identifiers have in BiGG, VMH, KEGG or MetaCyc, so a group may be only a fragment of its pathway.

1. L-Tyrosine:2-oxoglutarate aminotransferase, EC 2.6.1.1, 2.6.1.5, 2.6.1.57
   2-Oxoglutarate + L-Tyrosine ⇌ L-Glutamate + p-hydroxyphenylpyruvate  (cytosol)
   Genes: 1122147_._4_._peg_._1190 or 1122147_._4_._peg_._227

2. all-trans-octaprenyl-diphosphate:4-hydroxybenzoate 3-octaprenyltransferase, EC 2.5.1.-, 2.5.1.39
   4-Hydroxybenzoate + Farnesylfarnesylgeraniol → PPi + H+ + 3-Octaprenyl-4-hydroxybenzoate  (cytosol)

3. 3-octaprenyl-4-hydroxybenzoate carboxy-lyase, EC 4.1.1.-
   H+ + 3-Octaprenyl-4-hydroxybenzoate → CO2 + 2-Octaprenylphenol  (cytosol)

4. S-adenosyl-L-methionine:3-(all-trans-octaprenyl)benzene-1,2-diol 2-O-methyltransferase, EC 2.1.1.222
   S-Adenosyl-L-methionine + 2-Octaprenyl-6-hydroxyphenol → S-Adenosyl-homocysteine + H+ + 2-Octaprenyl-6-methoxyphenol  (cytosol)

5. rxn03397_c, EC 2.1.1.201
   S-Adenosyl-L-methionine + 2-Octaprenyl-6-methoxy-1,4-benzoquinone → S-Adenosyl-homocysteine + H+ + 2-Octaprenyl-3-methyl-6-methoxy-1,4-benzoquinone  (cytosol)

6. 2-Octaprenyl-3-methyl-6-methoxy-1,4-benzoquinone ,NADPH2:oxygen oxidoreductase, EC 1.14.13.-
   NADPH + O2 + H+ + 2-Octaprenyl-3-methyl-6-methoxy-1,4-benzoquinone → H2O + NADP + 2-Octaprenyl-3-methyl-5-hydroxy-6-methoxy-1,4-benzoquinone  (cytosol)

7. 3-demethylubiquinone-9 3-o-methyltransferase, EC 2.1.1.64
   S-Adenosyl-L-methionine + 2-Octaprenyl-3-methyl-5-hydroxy-6-methoxy-1,4-benzoquinone → S-Adenosyl-homocysteine + H+ + Ubiquinone-8  (cytosol)

Subsystem: Ubiquinone and other terpenoid-quinone biosynthesis